One subsystem of P1_B4 (Mvgnu/glyclact), a genome-scale metabolic model of an organism or community that the file does not name: 38 reactions and 13 genes.
The model file names no subsystems; reactions are grouped by the subsystem or pathway that their identifiers have in BiGG, VMH, KEGG or MetaCyc, so a group may be only a fragment of its pathway.

1. Adenylate kinase (Inorganic triphosphate), EC 2.7.4.3
   AMP + Inorganic triphosphate <=> ADP + Diphosphate  (cytosol)
   Genes: PKLBCIOL_05269

2. ADPribose diphosphatase
   ADPribose + H2O => AMP + Alpha-D-Ribose 5-phosphate + 2 H+  (cytosol)
   Genes: PKLBCIOL_01452

3. Carbamate kinase
   ATP + CO2 + Ammonium => ADP + Carbamoyl phosphate + 2 H+  (cytosol)
   Genes: PKLBCIOL_05375

4. DTTP cytidine 5'-phosphotransferase
   Cytidine + DTTP <=> CMP + DTDP + H+  (cytosol)
   Genes: PKLBCIOL_01379

5. NAD kinase dTTP
   DTTP + NAD+ <=> DTDP + NADP+ + H+  (cytosol)
   Genes: PKLBCIOL_03118

6. CMP deaminase, EC 3.5.4.12
   CMP + H2O + H+ => Ammonium + UMP  (cytosol)
   Genes: PKLBCIOL_00497

7. CTP synthase  NH3, EC 6.3.4.2
   ATP + Ammonium + UTP => ADP + CTP + 2 H+ + Phosphate  (cytosol)
   Genes: PKLBCIOL_05230

8. Cytidine kinase (ATP)
   ATP + Cytidine => ADP + CMP + H+  (cytosol)
   Genes: PKLBCIOL_01379

9. Cytidine kinase (GTP)
   Cytidine + GTP => CMP + GDP + H+  (cytosol)
   Genes: PKLBCIOL_01379

10. Cytidylate kinase (dCMP,dGTP)
   Cytidine + DGTP <=> CMP + DGDP + H+  (cytosol)
   Genes: PKLBCIOL_01379

11. DATP cytidine 5'-phosphotransferase
   Cytidine + DATP => CMP + DADP + H+  (cytosol)
   Genes: PKLBCIOL_01379

12. Deoxyadenosine kinase
   ATP + Deoxyadenosine => ADP + DAMP + H+  (cytosol)
   Genes: PKLBCIOL_06370

13. DATP uridine 5'-phosphotransferase
   DATP + Uridine => DADP + UMP + H+  (cytosol)
   Genes: PKLBCIOL_01379

14. DCTP cytidine 5'-phosphotransferase
   Cytidine + DCTP => CMP + DCDP + H+  (cytosol)
   Genes: PKLBCIOL_01379

15. ATP deoxyguanosine 5'-phosphotransferase
   ATP + Deoxyguanosine => ADP + DGMP + H+  (cytosol)
   Genes: PKLBCIOL_06370

16. DGTP uridine 5'-phosphotransferase
   DGTP + Uridine => DGDP + UMP + H+  (cytosol)
   Genes: PKLBCIOL_01379

17. DTTP uridine 5'-phosphotransferase
   DTTP + Uridine => DTDP + UMP + H+  (cytosol)
   Genes: PKLBCIOL_01379

18. DUTP cytidine 5'-phosphotransferase
   Cytidine + DUTP => CMP + DUDP + H+  (cytosol)
   Genes: PKLBCIOL_01379

19. Deoxyuridine phosphorylase
   Deoxyuridine + Phosphate <=> 2-Deoxy-D-ribose 1-phosphate + Uracil  (cytosol)
   Genes: PKLBCIOL_00747

20. Purine-nucleoside phosphorylase (Deoxyguanosine)
   Deoxyguanosine + Phosphate <=> 2-Deoxy-D-ribose 1-phosphate + Guanine  (cytosol)

21. Purine-nucleoside phosphorylase (Deoxyinosine)
   Deoxyinosine + Phosphate <=> 2-Deoxy-D-ribose 1-phosphate + Hypoxanthine  (cytosol)

22. DUTP uridine 5'-phosphotransferase
   DUTP + Uridine => DUDP + UMP + H+  (cytosol)
   Genes: PKLBCIOL_01379

23. Glutamyl-tRNA synthetase
   ATP + L-Glutamate + TRNA (Glu) => AMP + L-Glutamyl-tRNA(Glu) + Diphosphate  (cytosol)
   Genes: PKLBCIOL_05314

24. 5-Methylcytosine aminohydrolase, EC 3.5.4.1
   5-Methylcytosine + H2O + H+ => Ammonium + Thymine  (cytosol)
   Genes: PKLBCIOL_02383 or PKLBCIOL_06367

25. Nucleoside triphosphate pyrophosphorylase (ditp)
   DITP(4-) + H2O => DIMP C10H12N4O7P + Diphosphate + H+  (cytosol)
   Genes: PKLBCIOL_02393

26. Nucleoside triphosphate pyrophosphorylase (xtp)
   H2O + XTP => Diphosphate + Xanthosine 5'-phosphate + H+  (cytosol)
   Genes: PKLBCIOL_02393

27. Nucleoside triphosphate pyrophosphorylase (dgtp)
   DGTP + H2O => DGMP + Diphosphate + H+  (cytosol)
   Genes: PKLBCIOL_02393

28. Nucleoside triphosphate pyrophosphorylase (gtp)
   GTP + H2O => GMP + Diphosphate + H+  (cytosol)
   Genes: PKLBCIOL_02393

29. Nucleoside triphosphate pyrophosphorylase (utp)
   H2O + UTP => Diphosphate + UMP + H+  (cytosol)
   Genes: PKLBCIOL_02393

30. Nucleoside triphosphate pyrophosphorylase (itp)
   H2O + ITP => IMP + Diphosphate + H+  (cytosol)
   Genes: PKLBCIOL_02393

31. Pyrimidine-nucleoside phosphorylase (cytosine)
   Cytidine + Phosphate <=> Cytosine + Alpha-D-Ribose 1-phosphate  (cytosol)
   Genes: PKLBCIOL_00747

32. Pyrimidine-nucleoside phosphorylase (uracil)
   Phosphate + Uridine => Alpha-D-Ribose 1-phosphate + Uracil  (cytosol)
   Genes: PKLBCIOL_00747

33. UTP cytidine 5'-phosphotransferase
   Cytidine + UTP => CMP + UDP + H+  (cytosol)
   Genes: PKLBCIOL_01379

34. DCTP uridine 5'-phosphotransferase
   DCTP + Uridine => DCDP + UMP + H+  (cytosol)
   Genes: PKLBCIOL_01379

35. UTP uridine 5'-phosphotransferase
   Uridine + UTP => UDP + UMP + H+  (cytosol)
   Genes: PKLBCIOL_01379

36. Uridine kinase (ATP:Uridine)
   ATP + Uridine => ADP + UMP + H+  (cytosol)
   Genes: PKLBCIOL_01379

37. Uridine kinase (GTP:Uridine)
   GTP + Uridine => GDP + UMP + H+  (cytosol)
   Genes: PKLBCIOL_01379

38. Uridine kinase (ITP:Uridine)
   ITP + Uridine => IDP + UMP + H+  (cytosol)
   Genes: PKLBCIOL_01379

Genes: PKLBCIOL_05269, PKLBCIOL_01452, PKLBCIOL_05375, PKLBCIOL_01379, PKLBCIOL_00497, PKLBCIOL_05230, PKLBCIOL_06370, PKLBCIOL_00747, PKLBCIOL_05314, PKLBCIOL_02383, PKLBCIOL_06367, PKLBCIOL_03118, PKLBCIOL_02393

Subsystem: Nucleotide Metabolism